Path2Models BMID000000142717: C5-Branched dibasic acid metabolism
Organism: Pseudomonas aeruginosa NCGM2.S1
5 reactions and 10 genes.
The model assigns no subsystems; reactions are grouped by the KEGG pathway of their KEGG reaction, so a group may be only a fragment of its pathway. Arrows are two-way because the pipeline did not curate directions.

- H2O + citraconate(2-) ⇌ D-erythro-3-methylmalate(2-) in the intracellular. R03898 (EC 4.2.1.35), encoded by NCGM2_4243 or NCGM2_4244. KEGG R03898.
- NADH(2-) + CO(2) + 2-oxobutanoate ⇌ D-erythro-3-methylmalate(2-) + NAD(+) in the intracellular. (2R,3S)-3-methylmalate:NAD+ oxidoreductase (EC 1.1.1.85, 1.1.1.n5), encoded by NCGM2_4241. KEGG R00994.
- H2O + citraconate(2-) ⇌ D-citramalate(2-) in the intracellular. (R)-2-Methylmalate hydro-lyase (EC 4.2.1.35), encoded by NCGM2_4243 or NCGM2_4244. KEGG R03896.
- H(+) + 2 pyruvate ⇌ CO(2) + 2-acetyllactate in the intracellular. pyruvate:pyruvate acetaldehydetransferase (decarboxylating) (EC 2.2.1.6, 4.1.3.18), encoded by NCGM2_0883 or NCGM2_0884 or NCGM2_2299 or NCGM2_3011 or NCGM2_5383. KEGG R00006, R00226.
- CoA + itaconate(2-) + ATP ⇌ itaconyl-CoA(5-) + ADP + phosphate in the intracellular. Itaconate:CoA ligase (ADP-forming) (EC 6.2.1.5), encoded by NCGM2_2479 or NCGM2_2480. KEGG R02404.